Model Exported from COBRA Toolbox (emilpaulitz/PCM): MetaCyc:nitrogen remobilization from senescing leaves
Organism: an organism or community that the file does not name
4 reactions and 10 genes.

1. ATP:pyruvate,phosphate phosphotransferase (R00206), EC 2.7.9.1
   Adenosine 5-triphosphate + Orthophosphate + Pyruvate => Diphosphate, Pyrophosphate + Adenosine 5-monophosphate + Phosphoenolpyruvate + H+, proton  (chloroplast)
   Genes: LOC117850669

2. L-glutamate:ferredoxin oxidoreductase (transaminating) (R00021), EC 1.4.7.1
   alpha-Ketoglutarate, 2-Oxoglutarate + Glutamine + 2 H+, proton + 2 Reduced ferredoxin => 2 Glutamate + 2 Oxidized ferredoxin  (chloroplast)
   Genes: LOC117843736 or LOC117848374 or lcl_NC_048264.1_prot_XP_034580309.1_4758 or lcl_NC_048267.1_prot_XP_034596602.1_3114

3. acetyl-CoA:oxaloacetate C-acetyltransferase (thioester-hydrolysing) (R00351), EC 2.3.3.1, 2.3.3.3, 2.3.3.5, 2.3.3.16
   H2O, water + [FA0705] CoA 2:0 [Acetyl coenzyme A] + Oxaloacetate => CoA + H+, proton + Citrate  (chloroplast)
   Genes: lcl_NC_048263.1_prot_XP_034601673.1_602 or lcl_NC_048263.1_prot_XP_034601681.1_603

4. citrate hydro-lyase (cis-aconitate-forming) (R01325), EC 4.2.1.3
   Citrate <=> H2O, water + cis-Aconitate  (chloroplast)
   Genes: LOC117838259 or lcl_NC_048268.1_prot_XP_034599715.1_452 or lcl_NC_048271.1_prot_XP_034574104.1_6239